# De Novo Triacylglycerol Biosynthesis TG(8:0/19:0/i-16:0) (SMP0102880, PW103920)

Organism: Mus musculus
Category: Metabolite Pathway / Metabolic
Propagated by homology from SMP0037296

## Reactions
1. NADH + Dihydroxyacetone phosphate + Hydrogen Ion => NAD + Glycerol 3-phosphate; catalyst: Glycerol-3-phosphate dehydrogenase [NAD(+)], cytoplasmic (Gpd1)
2. Octanoyl-CoA + Glycerol 3-phosphate => Coenzyme A + LPA(8:0/0:0); catalyst: Glycerol-3-phosphate acyltransferase 1, mitochondrial (Gpam)
3. Transport: LPA(8:0/0:0) [Mitochondrial Outer Membrane] => LPA(8:0/0:0) [Endoplasmic Reticulum Membrane]
4. LPA(8:0/0:0) + Nonadecanoyl-CoA => Coenzyme A + PA(8:0/19:0); catalyst: 1-acyl-sn-glycerol-3-phosphate acyltransferase beta (Agpat2)
5. Water + PA(8:0/19:0) => DG(8:0/19:0/0:0) + Phosphate; catalyst: Phosphatidate phosphatase LPIN1 (Lpin1)
6. Isohexadecanoyl-CoA + DG(8:0/19:0/0:0) => Coenzyme A + TG(8:0/19:0/i-16:0); catalyst: Diacylglycerol O-acyltransferase 1 (Dgat1)

## Linked pathways
Glycolysis via Dihydroxyacetone phosphate

## Proteins
Diacylglycerol O-acyltransferase 1 (Dgat1, Q9Z2A7); Glycerol-3-phosphate acyltransferase 1, mitochondrial (Gpam, Q61586); Phosphatidate phosphatase LPIN1 (Lpin1, Q91ZP3); 1-acyl-sn-glycerol-3-phosphate acyltransferase beta (Agpat2, Q8K3K7); Glycerol-3-phosphate dehydrogenase [NAD(+)], cytoplasmic (Gpd1, P13707)

## Metabolites
Coenzyme A; DG(8:0/19:0/0:0); Dihydroxyacetone phosphate; Glycerol 3-phosphate; Hydrogen Ion; Isohexadecanoyl-CoA; LPA(8:0/0:0); NAD; NADH; Nonadecanoyl-CoA; Octanoyl-CoA; PA(8:0/19:0); Phosphate; TG(8:0/19:0/i-16:0); Water

## Summary
A triglyceride (TG, triacylglycerol, TAG, or triacylglyceride) is an ester derived from glycerol and three fatty acids. Triglycerides are the main constituents of body fat in humans and other animals, as well as vegetable fat. They are also present in the blood to enable the bidirectional transference of adipose fat and blood glucose from the liver, and are a major component of human skin oils (Wikipedia). De novo biosynthesis of triglycerides is also known as the phosphatidic acid pathway, and it is mainly associated with the liver and adipose tissue. All membrane-localized enzymes are coloured dark green in the image. First, dihydroxyacetone phosphate (or glycerone phosphate) from glycolysis is used by the cytosolic enzyme glycerol-3-phosphate dehydrogenase [NAD(+)] to synthesize sn-glycerol 3-phosphate. Second, the mitochondrial outer membrane enzyme glycerol-3-phosphate acyltransferase esterifies an acyl-group to the sn-1 position of sn-glycerol 3-phosphate to form 1-acyl-sn-glycerol 3-phosphate (lysophosphatidic acid or LPA). The next three steps are localized to the endoplasmic reticulum membrane. The enzyme 1-acyl-sn-glycerol-3-phosphate acyltransferase converts LPA into phosphatidic acid (1,2-diacyl-sn-glycerol 3-phosphate) by esterifying an acyl-group to the sn-2 position of the glycerol backbone. Next, magnesium-dependent phosphatidate phosphatase catalyzes the conversion of phosphatidic acid into diacylglycerol. Last, the enzyme diacylglycerol O-acyltransferase synthesizes triacylglycerol from diacylglycerol and a fatty acyl-CoA.

## References
PMID 8944226, PMID 3027100, PMID 3755721, PMID 3015943, PMID 11792863, PMID 11138012, PMID 16141072